A KEGG organism pathway
Organism: Microbacterium sp. PAMC22086 (Prokaryotes > Bacteria > Actinomycetota > Microbacterium)
The steps and any description are KEGG's general ones. This genome's genes are matched to them by orthology.
Only part of this genome's gene assignments is listed here.

Reaction sequence 1 (genes listed for only part of it):
1) beta-D-Glucose 6-phosphate <=> D-Glucono-1,5-lactone 6-phosphate. Reaction R02736 or R10907.
2) D-Glucono-1,5-lactone 6-phosphate <=> 6-Phospho-D-gluconate. Reaction R02035.
3) 6-Phospho-D-gluconate <=> D-Ribulose 5-phosphate. 6-Phospho-D-gluconate + NADP+ <=> D-Ribulose 5-phosphate + CO2 + NADPH + H+ (R01528, EC 1.1.1.44). Catalysed by 6-phosphogluconate dehydrogenase: gndA (KY497_15310). Alternatively: 6-Phospho-D-gluconate + NAD+ <=> D-Ribulose 5-phosphate + CO2 + NADH + H+ (R10221, EC 1.1.1.343). Catalysed by 6-phosphogluconate dehydrogenase: gndA.

Further reactions:
- Succinate <=> Succinyl-CoA. ATP + Succinate + CoA <=> ADP + Orthophosphate + Succinyl-CoA (R00405, EC 6.2.1.5). Catalysed by succinyl-CoA synthetase alpha subunit: sucD (KY497_15795); succinyl-CoA synthetase beta subunit: sucC (KY497_15800).
- Pyruvate <=> Phosphoenolpyruvate. ATP + Pyruvate <=> ADP + Phosphoenolpyruvate (R00200, EC 2.7.1.40). Catalysed by pyruvate kinase: pyk (KY497_12065).
- Pyruvate <=> Acetyl-CoA. Pyruvate + CoA + NAD+ <=> Acetyl-CoA + CO2 + NADH + H+ (R00209, EC 1.2.1.104). Catalysed by dihydrolipoyl dehydrogenase: lpdA (KY497_12630), lpdA (KY497_14005).
- 2-Oxoglutarate <=> Succinyl-CoA. 2-Oxoglutarate + CoA + NAD+ <=> Succinyl-CoA + CO2 + NADH + H+ (R08549, EC 1.2.1.105). Catalysed by dihydrolipoyl dehydrogenase: lpdA.
- L-Glutamate <=> L-Glutamyl-tRNA(Glu). tRNA(Glu) + L-Glutamate + ATP <=> L-Glutamyl-tRNA(Glu) + Diphosphate + AMP (R05578, EC 6.1.1.17). Catalysed by glutamyl-tRNA synthetase: gltX (KY497_10795).
- D-Glucose 1-phosphate <=> alpha-D-Glucose 6-phosphate (R00959, EC 5.4.2.2). Catalysed by phosphoglucomutase: pgm (KY497_05650).
- LL-2,6-Diaminoheptanedioate <=> meso-2,6-Diaminoheptanedioate (R02735, EC 5.1.1.7). Catalysed by diaminopimelate epimerase: dapF (KY497_10595).
- 2,3,4,5-Tetrahydrodipicolinate <=> (2S,4S)-4-Hydroxy-2,3,4,5-tetrahydrodipicolinate. 2,3,4,5-Tetrahydrodipicolinate + NAD+ + H2O <=> (2S,4S)-4-Hydroxy-2,3,4,5-tetrahydrodipicolinate + NADH + H+ (R04198, EC 1.17.1.8). Catalysed by 4-hydroxy-tetrahydrodipicolinate reductase: dapB (KY497_10485).
- 2,3,4,5-Tetrahydrodipicolinate <=> (2S,4S)-4-Hydroxy-2,3,4,5-tetrahydrodipicolinate. 2,3,4,5-Tetrahydrodipicolinate + NADP+ + H2O <=> (2S,4S)-4-Hydroxy-2,3,4,5-tetrahydrodipicolinate + NADPH + H+ (R04199, EC 1.17.1.8). Catalysed by 4-hydroxy-tetrahydrodipicolinate reductase: dapB.
- 2,3,4,5-Tetrahydrodipicolinate <=> N-Succinyl-2-L-amino-6-oxoheptanedioate. Succinyl-CoA + 2,3,4,5-Tetrahydrodipicolinate + H2O <=> CoA + N-Succinyl-2-L-amino-6-oxoheptanedioate (R04365, EC 2.3.1.117). Catalysed by 2,3,4,5-tetrahydropyridine-2,6-dicarboxylate N-succinyltransferase: dapD (KY497_09130).

Other genes on the map:
- prpB (KY497_05395): methylisocitrate lyase [K03417; EC 4.1.3.30]

This pathway is Microbial metabolism in diverse environments - Microbacterium sp. PAMC22086.
KEGG pathway mipp01120
Class: Pathway map
